Gut microbiome atlas model msp_0082c: Primary bile acid biosynthesis
Organism: Providencia rettgeri 2 (metagenomic species pangenome msp_0082c)
8 reactions.
The model file names no subsystems; reactions are grouped by the subsystem or pathway that their identifiers have in BiGG, VMH, KEGG or MetaCyc, so a group may be only a fragment of its pathway.

1. Taurocholate amidohydrolase (rxn02015), EC 3.5.1.24
   H2O + Taurocholate ⇌ Taurine + Cholate  (cytosol)

2. chenodeoxycholoyltaurine amidohydrolase (rxn02796), EC 3.5.1.24, 3.5.1.74
   H2O + Taurochenodeoxycholate ⇌ Taurine + Chenodiol  (cytosol)

3. Glycochenodeoxycholate amidohydrolase (rxn02795), EC 3.5.1.24
   H2O + Glycochenodeoxycholate ⇌ Glycine + Chenodiol  (cytosol)

4. Glycocholate amidohydrolase (rxn04068), EC 3.5.1.24
   H2O + Glycocholate ⇌ Glycine + Cholate  (cytosol)

5. 3alpha,7alpha-Dihydroxy-5beta-cholestane:NAD+ oxidoreductase (rxn03292), EC 1.1.1.50, 1.1.1.53
   NADH + H+ + 7alpha-Hydroxy-5beta-cholestan-3-one → NAD + 5beta-Cholestane-3alpha,7alpha-diol  (cytosol)

6. 3alpha,7alpha-Dihydroxy-5beta-cholestane:NADP+ oxidoreductase (rxn03293), EC 1.1.1.50, 1.1.1.53
   NADPH + H+ + 7alpha-Hydroxy-5beta-cholestan-3-one → NADP + 5beta-Cholestane-3alpha,7alpha-diol  (cytosol)

7. 3alpha,7alpha,12alpha-Trihydroxy-5beta-cholestane:NAD+ (rxn03295), EC 1.1.1.50, 1.1.1.53
   NADH + H+ + 7alpha,12alpha-Dihydroxy-5beta-cholestan-3-one → NAD + 3alpha,7alpha,12alpha-Trihydroxycoprostane  (cytosol)

8. 3alpha,7alpha,12alpha-Trihydroxy-5beta-cholestane:NADP+ (rxn03296), EC 1.1.1.50, 1.1.1.53
   NADPH + H+ + 7alpha,12alpha-Dihydroxy-5beta-cholestan-3-one → NADP + 3alpha,7alpha,12alpha-Trihydroxycoprostane  (cytosol)